One subsystem of m1GEM (ssbio/Alveolar-Macrophage), a genome-scale metabolic model of Homo sapiens: 31 reactions and 64 genes.

reaction | equation | compartment | EC | gene rule | PMID
ethanol:NAD+ oxidoreductase | ethanol + NAD+ -> acetaldehyde + H+ + NADH | cytosol | 1.1.1.1, 1.1.1.71 | ADH6 or ADH1A or ADH7 or ADH1B or ADH5 or ADH1C | 10868354, 12491384, 12818203, 14674758, 15289102, 15299346, 15327949, 15682493, 15713978
Acetaldehyde:NADP+ oxidoreductase | acetaldehyde + H2O + NADP+ -> acetate + 2 H+ + NADPH | cytosol | 1.2.1.5 | ALDH3B1 or ALDH3A1 or ALDH3B2 or ALDH1A3 | 16411662, 2060039, 7779080, 8155713, 8605195, 9228057
Ethanol:NADP+ oxidoreductase | ethanol + NADP+ -> acetaldehyde + H+ + NADPH | cytosol | 1.1.1.2 | AKR1A1 | -
(S)-Lactate:NAD+ oxidoreductase | H+ + NADH + pyruvate <-> L-lactate + NAD+ | peroxisome | 1.1.1.27 | LDHB or LDHA | 12042361, 17045662, 7449128, 9927705, 25247702
Acetaldehyde:NAD+ oxidoreductase | acetaldehyde + H2O + NAD+ -> acetate + 2 H+ + NADH | mitochondria | 1.2.1.3 | ALDH3A2 or ALDH2 or ALDH1B1 or ALDH9A1 or ALDH7A1 | -
Acetate:CoA ligase (AMP-forming) | acetate + ATP + CoA -> acetyl-CoA + AMP + PPi | mitochondria | 6.2.1.1 | ACSS3 | 10843999, 11150295, 2884217, 4737256, 5995
2-phospho-D-glycerate hydro-lyase (phosphoenolpyruvate-forming) | 2-phospho-D-glycerate <-> H2O + PEP | cytosol | 4.2.1.11 | ENO1 or ENO3 or ENO2 | 3536714, 7357031
ATP:pyruvate 2-O-phosphotransferase | ADP + H+ + PEP -> ATP + pyruvate | cytosol | 2.7.1.40 | PKM or PKLR | 1009117, 7154942
(S)-Lactate:NAD+ oxidoreductase | H+ + NADH + pyruvate <-> L-lactate + NAD+ | cytosol | 1.1.1.27 | LDHB or LDHA or LDHC or LDHAL6B | 12042361, 17045662, 7449128, 9927705
D-phosphoglycerate 2,3-phosphomutase | 2-phospho-D-glycerate <-> 3-phospho-D-glycerate | cytosol | 5.4.2.11 | PGAM2 or PGAM1 or BPGM | 2840859, 6322090, 9688259
ATP:3-phospho-D-glycerate 1-phosphotransferase | 1,3-bisphospho-D-glycerate + ADP <-> 3-phospho-D-glycerate + ATP | cytosol | 2.7.2.3 | CRISP3 or PGK1 or PGK2 | 367367, 4203909
3-Phospho-D-glyceroyl phosphate phosphohydrolase | 1,3-bisphospho-D-glycerate + H2O -> 3-phospho-D-glycerate + H+ + Pi | cytosol | 3.6.1.7 | ACYP1 or ACYP2 | -
3-phospho-D-glycerate 1,2-phosphomutase | 1,3-bisphospho-D-glycerate -> 2,3-bisphospho-D-glycerate + H+ | cytosol | 5.4.2.1, 5.4.2.4 | PGAM2 or PGAM1 or BPGM | -
2,3-bisphospho-D-glycerate 2-phosphohydrolase | 2,3-bisphospho-D-glycerate + H2O -> 3-phospho-D-glycerate + Pi | cytosol | 3.1.3.13 | ACYP1 or ACYP2 | -
D-glyceraldehyde-3-phosphate:NAD+ oxidoreductase (phosphorylating) | 1,3-bisphospho-D-glycerate + H+ + NADH <-> D-glyceraldehyde 3-phosphate + NAD+ + Pi | cytosol | 1.2.1.12 | GAPDHS or GAPDH | 12027953, 14993695, 3370218, 7144574
D-fructose-1,6-bisphosphate D-glyceraldehyde-3-phosphate-lyase (glycerone-phosphate-forming) | DHAP + D-glyceraldehyde 3-phosphate <-> fructose-1,6-bisphosphate | cytosol | 4.1.2.13 | ALDOC or ALDOB or ALDOA | 10641038, 10797566, 12417303, 12676688, 1392515, 2752067
D-Fructose-1,6-bisphosphate 1-phosphohydrolase | fructose-1,6-bisphosphate + H2O -> fructose-6-phosphate + Pi | cytosol | 3.1.3.11 | FBP2 or FBP1 | 15295071, 214743, 3032541
ATP:D-fructose-6-phosphate 1-phosphotransferase | ATP + fructose-6-phosphate -> ADP + fructose-1,6-bisphosphate + H+ | cytosol | 2.7.1.11 | PFKP or PFKL or PFKM | 12049998, 5667967
UTP:D-fructose-6-phosphate 1-phosphotransferase | fructose-6-phosphate + UTP -> fructose-1,6-bisphosphate + H+ + UDP | cytosol | 2.7.1.11 | PFKP or PFKL or PFKM | 11945275, 4276999
D-glucose-6-phosphate aldose-ketose-isomerase | fructose-6-phosphate <-> glucose-6-phosphate | cytosol | 5.3.1.9 | GPI | 2272676, 2843500
alpha-D-glucose 1,6-phosphomutase | glucose-1-phosphate <-> glucose-6-phosphate | cytosol | 5.4.2.2, 5.4.2.5, 5.4.2.6, 5.2.2.2 | PGM1 | 600270
D-glyceraldehyde-3-phosphate aldose-ketose-isomerase | DHAP <-> D-glyceraldehyde 3-phosphate | cytosol | 5.3.1.1 | TPI1 | 1168838, 15262334, 15522269, 1959537, 2339591
ATP:D-glucose 6-phosphotransferase | ATP + glucose -> ADP + glucose-6-phosphate + H+ | cytosol | 2.7.1.1, 2.7.1.2, 2.7.1.147 | GCK or HKDC1 or HK1 or HK2 or HK3 | 16906315, 7061426, 7150652, 8717435
D-Glucose-6-phosphate phosphohydrolase | glucose-6-phosphate + H2O -> glucose + Pi | endoplasmic reticulum | 3.1.3.9 | G6PC1 or G6PC3 or G6PC2 | 12101013, 12485600, 1662952, 6291517, 6321405, 6935637
ADP:D-glucose 6-phosphotransferase | ADP + glucose -> AMP + glucose-6-phosphate + H+ | cytosol | 2.7.1.147 | ADPGK | -
MAR08360 | ethanol + H2O2 -> acetaldehyde + 2 H2O | peroxisome | 1.11.1.6 | CAT | -
MAR08757 | ethanol + H+ + NADPH + O2 -> acetaldehyde + 2 H2O + NADP+ | cytosol | - | CYP2E1 | -
Glycerol-3-Phosphate Dehydrogenase (FAD), Mitochondrial | FAD [mitochondria] + sn-glycerol-3-phosphate [cytosol] -> DHAP [cytosol] + FADH2 [mitochondria] | several | 1.1.5.3, 1.1.99.5 | GPD2 | 11955283, 2115809, 2923620, 3338458, 340460, 8401296, 8549872, 8579375, 9171333, 9244403, 9559543, 11385633
sedoheptulose 1,7-bisphosphate D-glyceraldehyde-3-phosphate-lyase | DHAP + erythrose-4-phosphate -> sedoheptulose-1,7-bisphosphate | cytosol | 4.1.2.13 | ALDOC or ALDOB | 10214945, 2198022, 4052378, 4084320, 6952783
MAR20069 | 2-(alpha-hydroxyethyl)thiamine-diphosphate + lipoamide -> S-acetyldihydrolipoamide + thiamin-PP | mitochondria | - | (PDHA1 and PDHB and DLAT) or (PDHA2 and PDHB and DLAT) | -
acetyl-CoA:enzyme N6-(dihydrolipoyl)lysine S-acetyltransferase | CoA + S-acetyldihydrolipoamide -> acetyl-CoA + dihydrolipoamide | mitochondria | 2.3.1.12 | PDHX and DLAT | 12108679, 14741190

Subsystem: Glycolysis / Gluconeogenesis